3-phenylpropanoate and 3-(3-hydroxyphenyl)propanoate degradation to 2-hydroxypentadienoate in an organism or community that the file does not name
Subsystem of output_orthofinder_from_IAI1 (PaulineGHG/aucomana), a genome-scale metabolic model of an organism or community that the file does not name. It holds 5 reactions and 7 genes.

reaction | equation | compartment | EC | gene rule | PMID
HCAMULTI-RXN: 3-phenylpropionate dioxygenase | 3-phenylpropanoate + NADH + dioxygen + H+ => NAD+ + 3-(5,6-dihydroxycyclohexa-1,3-dien-1-yl)propanoate | cytosol | - | (EC042_2742) or (EC042_2743) or (EC042_2744) | -
PHENPRODIOLDEHYDROG-RXN: 2,3-dihydroxy-2,3-dihydrophenylpropionate dehydrogenase | 3-(5,6-dihydroxycyclohexa-1,3-dien-1-yl)propanoate + NAD+ => H+ + 3-(2,3-dihydroxyphenyl)propanoate + NADH | cytosol | - | EC042_2745 | -
1.13.11.16-RXN: 2,3-dihydroxyphenylpropionate 1,2-dioxygenase | 3-(2,3-dihydroxyphenyl)propanoate + dioxygen => (2Z,4E)-2-hydroxy-6-oxonona-2,4-diene-1,9-dioate + H+ | cytosol | - | EC042_0385 | -
MHPCHYDROL-RXN: 2-hydroxy-6-ketonona-2,4-dienedioic acid hydrolase | H2O + (2Z,4E)-2-hydroxy-6-oxonona-2,4-diene-1,9-dioate => (2Z)-2-hydroxypenta-2,4-dienoate + succinate + H+ | cytosol | - | EC042_0386 | -
MHPHYDROXY-RXN: 3-(3-hydroxyphenyl)propionate hydroxylase | H+ + 3-(3-hydroxyphenyl)propanoate + NADH + dioxygen => 3-(2,3-dihydroxyphenyl)propanoate + H2O + NAD+ | cytosol | - | EC042_0384 | -